# 2-Oxocarboxylic acid metabolism - Aphidius gifuensis
KEGG pathway agif01210
Organism: Aphidius gifuensis (Eukaryotes > Animals > Insects > Hymenoptera)
Projected from a reference pathway through KEGG orthologs, so not all of it need apply to this organism.
Class: Pathway map

2-Oxocarboxylic acids, also called 2-oxo acids and alpha-keto acids, are the most elementary set of metabolites that includes pyruvate (2-oxopropanoate), 2-oxobutanoate, oxaloacetate (2-oxosuccinate) and 2-oxoglutarate. This diagram illustrates the architecture of chain extension and modification reaction modules for 2-oxocarboxylic acids. The chain extension module RM001 is a tricarboxylic pathway where acetyl-CoA derived carbon is used to extend the chain length by one. The chain modification modules RM002 (including RM032) and RM033, together with a reductive amination step (RC00006 or RC00036), generate basic and branched-chain amino acids, respectively. The modification module RM030 is used in the biosynthesis of glucosinolates, a class of plant secondary metabolites, for conversion to oxime followed by addition of thio-glucose moiety. Furthermore, the chain extension from 2-oxoadipate to 2-oxosuberate is followed by coenzyme B biosynthesis in methonogenic archaea.

[Citrate cycle, first carbon oxidation, oxaloacetate => 2-oxoglutarate (module M00010, complete in this genome)]
(1) Oxaloacetate + Acetyl-CoA => Citrate. Citrate + CoA <=> Acetyl-CoA + H2O + Oxaloacetate (R00351, EC 2.3.3.1). Catalysed by citrate synthase: kdn (122859243).
(2) Citrate => Isocitrate. Citrate <=> cis-Aconitate + H2O (R01325, EC 4.2.1.3). Catalysed by aconitate hydratase: 122849010, 122860919. Then: Isocitrate <=> cis-Aconitate + H2O (R01900, EC 4.2.1.3). Catalysed by aconitate hydratase: 122849010, 122860919. Alternatively: Citrate <=> Isocitrate (R01324, EC 4.2.1.3). Catalysed by aconitate hydratase: 122849010, 122860919.
(3) Isocitrate => 2-Oxoglutarate. Isocitrate + NADP+ <=> Oxalosuccinate + NADPH + H+ (R01899, EC 1.1.1.42). Catalysed by isocitrate dehydrogenase: Idh (122853146). Then: Oxalosuccinate <=> 2-Oxoglutarate + CO2 (R00268, EC 1.1.1.42). Catalysed by isocitrate dehydrogenase: Idh. Alternatively: Isocitrate + NADP+ <=> 2-Oxoglutarate + CO2 + NADPH + H+ (R00267, EC 1.1.1.42). Catalysed by isocitrate dehydrogenase: Idh. Alternatively: Isocitrate + NAD+ <=> 2-Oxoglutarate + CO2 + NADH + H+ (R00709, EC 1.1.1.41). Catalysed by isocitrate dehydrogenase (NAD+): Idh3b (122849026), Idh3a (122851236), Idh3g (122859121).

[Further reactions]
3-Methyl-2-oxobutanoic acid <=> L-Valine. L-Valine + 2-Oxoglutarate <=> 3-Methyl-2-oxobutanoic acid + L-Glutamate (R01214, EC 2.6.1.42). Catalysed by branched-chain amino acid aminotransferase: Bcat (122855467).
(S)-3-Methyl-2-oxopentanoic acid <=> L-Isoleucine. L-Isoleucine + 2-Oxoglutarate <=> (S)-3-Methyl-2-oxopentanoic acid + L-Glutamate (R02199, EC 2.6.1.42). Catalysed by branched-chain amino acid aminotransferase: Bcat.
N-Acetylornithine => L-Ornithine. N-Acetylornithine + H2O <=> Acetate + L-Ornithine (R00669, EC 3.5.1.14). Catalysed by aminoacylase: 122848000, 122848393, 122848968.
2-Oxoglutarate <=> L-Glutamate. L-Alanine + 2-Oxoglutarate <=> Pyruvate + L-Glutamate (R00258, EC 2.6.1.2). Catalysed by alanine transaminase: 122851657.
Links 2-Oxoglutarate + L-Phenylalanine and L-Glutamate + Phenylpyruvate. L-Phenylalanine + 2-Oxoglutarate <=> Phenylpyruvate + L-Glutamate (R00694, EC 2.6.1.1). Catalysed by aspartate aminotransferase, cytoplasmic: Got1 (122849726); aspartate aminotransferase, mitochondrial: Got2 (122860571).
Links 2-Oxoglutarate + L-Tyrosine and L-Glutamate + 3-(4-Hydroxyphenyl)pyruvate. L-Tyrosine + 2-Oxoglutarate <=> 3-(4-Hydroxyphenyl)pyruvate + L-Glutamate (R00734, EC 2.6.1.1). Catalysed by aspartate aminotransferase, cytoplasmic: Got1; aspartate aminotransferase, mitochondrial: Got2.
2-Oxoglutarate => Succinyl-CoA. 2-Oxoglutarate + CoA + NAD+ <=> Succinyl-CoA + CO2 + NADH + H+ (R08549, EC 1.2.1.105). Catalysed by 2-oxoglutarate dehydrogenase E1 component: Nc73EF (122848057), 122861171; dihydrolipoyl dehydrogenase: 122848703, 122860045; 2-oxoglutarate dehydrogenase E2 component (dihydrolipoamide succinyltransferase): 122854781.
2-Oxoadipate => Glutaryl-CoA. 2-Oxoadipate + CoA + NAD+ <=> Glutaryl-CoA + CO2 + NADH + H+ (R01933, EC 1.2.1.-). Catalysed by dihydrolipoyl dehydrogenase: 122848703, 122860045; 2-oxoglutarate dehydrogenase E2 component (dihydrolipoamide succinyltransferase): 122854781; 2-oxoadipate dehydrogenase E1 component: 122857491.
2-Oxoadipate <=> L-2-Aminoadipate. L-2-Aminoadipate + 2-Oxoglutarate <=> 2-Oxoadipate + L-Glutamate (R01939, EC 2.6.1.39). Catalysed by kynurenine/2-aminoadipate aminotransferase: 122853423.
Pyruvate => Acetyl-CoA. Pyruvate + CoA + NAD+ <=> Acetyl-CoA + CO2 + NADH + H+ (R00209, EC 1.2.1.104). Catalysed by pyruvate dehydrogenase E1 component subunit alpha: 122854488; pyruvate dehydrogenase E1 component subunit beta: Pdhb (122857826); dihydrolipoyl dehydrogenase: 122848703, 122860045; pyruvate dehydrogenase E2 component (dihydrolipoyllysine-residue acetyltransferase): 122855471, muc (122858113).
3-Methyl-2-oxobutanoic acid => 2-Methylpropanoyl-CoA. 3-Methyl-2-oxobutanoic acid + CoA + NAD+ <=> 2-Methylpropanoyl-CoA + CO2 + NADH + H+ (R01210, EC 1.2.1.25). Catalysed by 2-oxoisovalerate dehydrogenase E1 component subunit alpha: BckdhA (122855869); 2-oxoisovalerate dehydrogenase E1 component subunit beta: BckdhB (122852493); dihydrolipoyl dehydrogenase: 122848703, 122860045; 2-oxoisovalerate dehydrogenase E2 component (dihydrolipoyl transacylase): Dbct (122859149).
2-Oxobutanoate <=> (S)-2-Aminobutanoate. (S)-2-Aminobutanoate + 2-Oxoglutarate <=> 2-Oxobutanoate + L-Glutamate (R10991, EC 2.6.1.42). Catalysed by branched-chain amino acid aminotransferase: Bcat.
2-Oxobutanoate <=> (S)-2-Aminobutanoate. L-Alanine + 2-Oxobutanoate <=> Pyruvate + (S)-2-Aminobutanoate (R10992, EC 2.6.1.44). Catalysed by alanine-glyoxylate transaminase / (R)-3-amino-2-methylpropionate-pyruvate transaminase: 122857736.
(S)-3-Methyl-2-oxopentanoic acid => (S)-2-Methylbutanoyl-CoA. (S)-3-Methyl-2-oxopentanoic acid + CoA + NAD+ <=> (S)-2-Methylbutanoyl-CoA + CO2 + NADH + H+ (R03171, EC 1.2.1.25). Catalysed by 2-oxoisovalerate dehydrogenase E1 component subunit alpha: BckdhA; 2-oxoisovalerate dehydrogenase E1 component subunit beta: BckdhB; dihydrolipoyl dehydrogenase: 122848703, 122860045; 2-oxoisovalerate dehydrogenase E2 component (dihydrolipoyl transacylase): Dbct.
Oxaloacetate <=> L-Aspartate. L-Aspartate + 2-Oxoglutarate <=> Oxaloacetate + L-Glutamate (R00355, EC 2.6.1.1). Catalysed by aspartate aminotransferase, cytoplasmic: Got1; aspartate aminotransferase, mitochondrial: Got2.
4-Methyl-2-oxopentanoate <=> L-Leucine. L-Leucine + 2-Oxoglutarate <=> 4-Methyl-2-oxopentanoate + L-Glutamate (R01090, EC 2.6.1.42). Catalysed by branched-chain amino acid aminotransferase: Bcat.
4-Methyl-2-oxopentanoate => 3-Methylbutanoyl-CoA. 4-Methyl-2-oxopentanoate + CoA + NAD+ <=> 3-Methylbutanoyl-CoA + CO2 + NADH + H+ (R01651, EC 1.2.1.25). Catalysed by 2-oxoisovalerate dehydrogenase E1 component subunit alpha: BckdhA; 2-oxoisovalerate dehydrogenase E1 component subunit beta: BckdhB; dihydrolipoyl dehydrogenase: 122848703, 122860045; 2-oxoisovalerate dehydrogenase E2 component (dihydrolipoyl transacylase): Dbct.
L-Alanine <=> Pyruvate. L-Alanine + Glyoxylate <=> Pyruvate + Glycine (R00369, EC 2.6.1.44). Catalysed by alanine-glyoxylate transaminase / (R)-3-amino-2-methylpropionate-pyruvate transaminase: 122857736; alanine-glyoxylate transaminase / serine-glyoxylate transaminase / serine-pyruvate transaminase: Agxt (122857247).
Links 2-Oxo-5-methylthiopentanoic acid and Homomethionine. 2-Oxo-5-methylthiopentanoic acid + L-Amino acid <=> Homomethionine + 2-Oxo acid (R08622, EC 2.6.1.-). Catalysed by branched-chain amino acid aminotransferase: Bcat.
Links 2-Oxo-6-methylthiohexanoic acid and Dihomomethionine. 2-Oxo-6-methylthiohexanoic acid + L-Amino acid <=> Dihomomethionine + 2-Oxo acid (R08626, EC 2.6.1.-). Catalysed by branched-chain amino acid aminotransferase: Bcat.

[Modules complete in this genome]
Citrate cycle, first carbon oxidation, oxaloacetate => 2-oxoglutarate (M00010)
Citrate cycle, second carbon oxidation, 2-oxoglutarate => oxaloacetate (M00011)
Pyruvate oxidation, pyruvate => acetyl-CoA (M00307)

[Related pathways]
Citrate cycle (TCA cycle); Arginine biosynthesis; Alanine, aspartate and glutamate metabolism; Glycine, serine and threonine metabolism; Cysteine and methionine metabolism; Valine, leucine and isoleucine biosynthesis; Lysine degradation; Pyruvate metabolism; Propanoate metabolism
